Methane metabolism in Listeria monocytogenes serotype 1/2a str. 10-0813
Subsystem of 1196166.3 (emmamglass/PATHGENN), a genome-scale metabolic model of Listeria monocytogenes serotype 1/2a str. 10-0813. It holds 7 reactions and 12 genes.
The model file names no subsystems; reactions are grouped by the subsystem or pathway that their identifiers have in BiGG, VMH, KEGG or MetaCyc, so a group may be only a fragment of its pathway.
Identifiers like jeo:JMA_08730 are KEGG genes, often of other species, which seem to stand in for this genome's matching genes.

- D-arabino-6-Phospho-hex-3-ulose <-> D-fructose-6-phosphate in the cytosol. D-Arabino-Hex-3-Ulose-6-Phosphate Isomerase (EC 5.3.1.27), encoded by jeo:JMA_08730 or ciu:G4D55_20120.
- ATP + D-fructose-6-phosphate <-> ADP + H+ + D-fructose-1,6-bisphosphate in the cytosol. Phosphofructokinase (EC 2.7.1.11), encoded by lmo:lmo1571.
- Glycerone-phosphate + Glyceraldehyde3-phosphate <-> D-fructose-1,6-bisphosphate in the cytosol. Fructose-Bisphosphate Aldolase, Putative (EC 4.1.2.13), encoded by lmt:LMRG_00050 or lmo:lmo2133 or lmt:LMRG_02806.
- H2O + D-fructose-1,6-bisphosphate <-> Phosphate + D-fructose-6-phosphate in the cytosol. Fructose-1,6-Bisphosphatase, Putative / D-Fructose-1,6-Bisphosphate 1-Phosphohydrolase, Putative / Fbpase, Putative (EC 3.1.3.11), encoded by lmoc:LMOSLCC5850_0828.
- 7,8-didemethyl-8-hydroxy-5-deazariboflavin + lactyl-(2)-diphospho-(5')-guanosine -> 10-[(2S,3S,4R)-5-{[(1S)-1-carboxylatoethyl phosphonato]oxy}-2,3,4-trihydroxypentyl]-8-hydroxy- 2,4-dioxo-2H,3H,4H,10H-pyrimido[4,5-b]quinolin-3-ide + H+ + GMP in the cytosol. (2S)-Lactyl-2-Diphospho-5'-Guanosine:7,8-Didemethyl-8-Hydroxy-5-Deazariboflavin Lactylphosphotransferase (EC 2.7.8.28), encoded by mfv:Mfer_0319.
- H4MPT + L-Serine <-> 5,10-Methylenetetrahydromethanopterin + H2O + Glycine in the cytosol. 5,10-methylenetetrahydromethanopterin:glycine hydroxymethyltransferase (EC 2.1.2.-, 2.1.2.1), encoded by min:Minf_1669 or lmo:lmo2539 or rgl:CS053_14505.
- S-Formylglutathione + H2O <-> GSH + Formate + H+ in the cytosol. S-FORMYLGLUTATHIONE-HYDROLASE-RXN (EC 3.1.2.12), encoded by oai:OLEAN_C09750.